panAsp_v3 (panAsp-GEM): Valine, leucine and isoleucine metabolism (Branched-chain amino acids)
Organism: Aspergillus
33 reactions and 40 genes.

1. Branched chain amino acid aminotransferase (r781), EC 2.6.1.42
   2-oxoglutarate + L-isoleucine <=> L-glutamate + 2-keto-3-methyl-valerate  (mitochondrion)
   Genes: cluster_9848 and cluster_4147 and cluster_6454 and cluster_1650 and cluster_10389

2. Branched chain amino acid aminotransferase (r782), EC 2.6.1.42
   2-oxoglutarate + L-valine <=> L-glutamate + (R)-3-methyl-2-oxobutanoate  (mitochondrion)
   Genes: cluster_9848 and cluster_4147 and cluster_6454 and cluster_1650 and cluster_10389

3. Branched chain amino acid aminotransferase (r783), EC 2.6.1.42
   2-oxoglutarate + L-leucine <=> L-glutamate + (2S)-2-isopropyl-3-oxosuccinate  (mitochondrion)
   Genes: cluster_9848 and cluster_4147 and cluster_6454 and cluster_1650 and cluster_10389

4. 2-isopropylmalate synthase (r798), EC 2.3.3.13
   acetyl-CoA + (R)-3-methyl-2-oxobutanoate => CoA + 2-isopropylmalate  (mitochondrion)
   Genes: cluster_959

5. 3-isopropylmalate dehydrogenase (r801), EC 1.1.1.85
   2-isopropylmalate + NAD(+) => NADH + (2S)-2-isopropyl-3-oxosuccinate  (mitochondrion)
   Genes: cluster_5152 or cluster_6616

6. Acetolactate synthase (r784), EC 2.2.1.6
   2-oxobutanoate + pyruvate => acetohydroxybutyrate + CO2  (mitochondrion)
   Genes: cluster_2110 and cluster_12419 and cluster_2110

7. Ketol-acid reductoisomerase (r787), EC 1.1.1.86
   acetohydroxybutyrate + NADPH => (R)-2,3-dihydroxy-3-methylbutanoate + NADP(+)  (mitochondrion)
   Genes: cluster_8081

8. Dihydroxy-acid dehydratase (r793), EC 4.2.1.9
   (R)-2,3-dihydroxy-3-methylbutanoate => 2-keto-3-methyl-valerate  (mitochondrion)
   Genes: cluster_3311 or cluster_5294 or cluster_5683

9. Acetolactate synthase (r785), EC 2.2.1.6
   2 pyruvate => 2-acetolactate + CO2  (mitochondrion)
   Genes: cluster_2110 and cluster_12419 and cluster_2110

10. Ketol-acid reductoisomerase (r786), EC 1.1.1.86
   2-acetolactate + NADPH => (R)-3-hydroxy-3-methyl-2-oxobutanoate + NADP(+)  (mitochondrion)
   Genes: cluster_8081

11. Dihydroxy-acid dehydratase (r788), EC 4.2.1.9
   (R)-3-hydroxy-3-methyl-2-oxobutanoate => (R)-3-methyl-2-oxobutanoate  (mitochondrion)
   Genes: cluster_3311 or cluster_5294 or cluster_5683

12. 3-isopropylmalate dehydratase (r799), EC 4.2.1.33
   3-isopropylmalate <=> 2-isopropylmalate  (cytoplasm)
   Genes: cluster_3864

13. 3-isopropylmalate dehydratase (r800), EC 4.2.1.33
   2-isopropylmaleate <=> 2-isopropylmalate  (cytoplasm)
   Genes: cluster_3864

14. 2-oxoisovalerate dehydrogenase complex (r803), EC 1.2.4.4, 1.8.1.4, 2.3.1.168
   CoA + NAD(+) + (R)-3-methyl-2-oxobutanoate => CO2 + isobutyryl-CoA + NADH  (cytoplasm)
   Genes: cluster_9418

15. 2-oxoisovalerate dehydrogenase complex (r804), EC 1.2.4.4, 1.8.1.4, 2.3.1.168
   CoA + NAD(+) + 2-keto-3-methyl-valerate => CO2 + 2-methylbutanoyl-CoA + NADH  (cytoplasm)
   Genes: cluster_9418

16. Acyl-CoA dehydrogenase (r816), EC 1.3.99.2
   2-methylbutanoyl-CoA [cytoplasm] + FAD [mitochondrion] => 2-methylcrotonoyl-CoA [cytoplasm] + FADH2 [mitochondrion]
   Genes: cluster_4547

17. Enoyl-CoA hydratase (r817), EC 4.2.1.17
   H2O + 2-methylcrotonoyl-CoA => 2-methyl-2-hydroxybutyryl-CoA  (cytoplasm)
   Genes: cluster_13870

18. 3-hydroxyacyl-CoA dehydrogenase (r818), EC 1.1.1.35
   2-methyl-2-hydroxybutyryl-CoA + NAD(+) <=> 2-methylacetoacetyl-CoA + NADH  (cytoplasm)
   Genes: cluster_5935 and cluster_4989 and cluster_5961 and cluster_11486 and cluster_9425

19. 3-ketoacyl-CoA thiolase (r819), EC 2.3.1.16
   CoA + 2-methylacetoacetyl-CoA => acetyl-CoA + propionyl-CoA  (cytoplasm)
   Genes: cluster_1258 or cluster_5098 or cluster_9705

20. 2-oxoisovalerate dehydrogenase complex (r805), EC 1.2.4.4, 1.8.1.4, 2.3.1.168
   CoA + NAD(+) + (2S)-2-isopropyl-3-oxosuccinate => CO2 + 3-isovaleryl-CoA + NADH  (cytoplasm)
   Genes: cluster_9418

21. Isovaleryl-CoA dehydrogenase (r806), EC 1.3.99.10
   FAD + 3-isovaleryl-CoA => FADH2 + 2-methylcrotonoyl-CoA  (mitochondrion)
   Genes: cluster_9187

22. Methylcrotonoyl-CoA carboxylase (r807), EC 6.4.1.4
   ATP + HCO3 + 2-methylcrotonoyl-CoA => ADP + trans-3-methylglutaconyl-CoA + phosphate  (mitochondrion)
   Genes: cluster_5783 and cluster_4068

23. Methylglutaconyl-CoA hydratase (r808), EC 4.2.1.18
   H2O + trans-3-methylglutaconyl-CoA <=> (S)-3-hydroxy-3-methylglutaryl-CoA  (mitochondrion)
   Genes: cluster_11732

24. 3-hydroxymethyl-3-methylglutaryl-Coenzyme A lyase (r809), EC 4.1.3.4
   (S)-3-hydroxy-3-methylglutaryl-CoA => acetyl-CoA + acetoacetate  (mitochondrion)
   Genes: cluster_57 or cluster_662

25. Enoyl-CoA hydratase (r812), EC 4.2.1.17
   H2O + 2-methylcrotonoyl-CoA => 3-hydroxy-2-methylpropanoyl-CoA  (mitochondrion)
   Genes: cluster_13870

26. 3-hydroxyisobutyryl-CoA hydrolase (r813), EC 3.1.2.4
   H2O + 3-hydroxy-2-methylpropanoyl-CoA => CoA + 3-hydroxy-2-methylpropanoate  (mitochondrion)
   Genes: cluster_2992

27. 3-hydroxyisobutyrate dehydrogenase (r814), EC 1.1.1.31
   3-hydroxy-2-methylpropanoate + NAD(+) <=> 3-oxo-2-methylpropanoate + NADH  (mitochondrion)
   Genes: cluster_11609

28. Methylmalonate-semialdehyde dehydrogenase (r815), EC 1.2.1.27
   CoA + 3-oxo-2-methylpropanoate + NAD(+) => CO2 + NADH + propionyl-CoA  (mitochondrion)
   Genes: cluster_6084

29. Acyl-CoA dehydrogenase (r811), EC 1.3.99.2
   FAD + isobutyryl-CoA => FADH2 + 2-Methylprop-2-enoyl-CoA  (mitochondrion)
   Genes: cluster_4547

30. Isoleucyl-tRNA synthetase (r823), EC 6.1.1.5
   ATP + L-isoleucine + transfer RNA => AMP + L-isoleucyl-tRNA(Ile) + diphosphate  (cytoplasm)
   Genes: cluster_1859

31. Isoleucyl-tRNA synthetase (r824), EC 6.1.1.5
   ATP + L-isoleucine + transfer RNA => AMP + L-isoleucyl-tRNA(Ile) + diphosphate  (mitochondrion)
   Genes: cluster_732

32. Valyl-tRNA synthetase (r825), EC 6.1.1.9
   ATP + transfer RNA + L-valine => AMP + L-valyl-tRNA(Val) + diphosphate  (cytoplasm)
   Genes: cluster_410

33. Leucyl-tRNA synthetase (r826), EC 6.1.1.4
   ATP + L-leucine + transfer RNA => AMP + L-leucyl-tRNA(Leu) + diphosphate  (cytoplasm)
   Genes: cluster_1729 or cluster_371